# Biosynthesis of amino acids - Mycolicibacterium phocaicum
KEGG pathway mphu01230
Organism: Mycolicibacterium phocaicum (Prokaryotes > Bacteria > Actinomycetota > Mycolicibacterium)
Genes are placed on KEGG's reference pathway by orthology. The organism may not use every step.
Class: Pathway map

This map presents a modular architecture of the biosynthesis pathways of twenty amino acids, which may be viewed as consisting of the core part and its extensions. The core part is the KEGG module for conversion of three-carbon compounds from glyceraldehyde-3P to pyruvate, together with the pathways around serine and glycine. This KEGG module is the most conserved one in the KEGG MODULE database and is found in almost all the completely sequenced genomes. The extensions are the pathways containing the reaction modules RM001, RM033, RM032, and RM002 for biosynthesis of branched-chain amino acids (left) and basic amino acids (bottom), and the pathways for biosynthesis of histidine and aromatic amino acids (top right). It is interesting to note that the so-called essential amino acids that cannot be synthesized in human and other organisms generally appear in these extensions. Furthermore, the bottom extension of basic amino acids appears to be most divergent containing multiple pathways for lysine biosynthesis and multiple gene sets for arginine biosynthesis.

Valine/isoleucine biosynthesis, pyruvate => valine / 2-oxobutanoate => isoleucine (module M00019, complete in this genome)
1) Pyruvate => (S)-2-Acetolactate. (S)-2-Acetolactate + CO2 <=> 2 Pyruvate (R00226, EC 2.2.1.6). Catalysed by acetolactate synthase I/II/III large subunit: ilvB_1 (MPHO_14260), ilvB_2 (MPHO_15610), MPHO_48970; acetolactate synthase I/III small subunit: ilvH (MPHO_15600).
2) (S)-2-Acetolactate <=> 3-Hydroxy-3-methyl-2-oxobutanoic acid (R05071, EC 1.1.1.86). Catalysed by ketol-acid reductoisomerase: ilvC (MPHO_15590).
3) 3-Hydroxy-3-methyl-2-oxobutanoic acid => (R)-2,3-Dihydroxy-3-methylbutanoate. (R)-2,3-Dihydroxy-3-methylbutanoate + NADP+ <=> 3-Hydroxy-3-methyl-2-oxobutanoic acid + NADPH + H+ (R04440, EC 1.1.1.86). Catalysed by ketol-acid reductoisomerase: ilvC.
  Alternative to steps 2-3: (S)-2-Acetolactate => (R)-2,3-Dihydroxy-3-methylbutanoate. (R)-2,3-Dihydroxy-3-methylbutanoate + NADP+ <=> (S)-2-Acetolactate + NADPH + H+ (R04439, EC 1.1.1.86). Catalysed by ketol-acid reductoisomerase: ilvC.
4) (R)-2,3-Dihydroxy-3-methylbutanoate => 3-Methyl-2-oxobutanoic acid. (R)-2,3-Dihydroxy-3-methylbutanoate <=> 3-Methyl-2-oxobutanoic acid + H2O (R04441, EC 4.2.1.9). Catalysed by dihydroxy-acid dehydratase: ilvD (MPHO_34710).
5) 3-Methyl-2-oxobutanoic acid <=> L-Valine. L-Valine + 2-Oxoglutarate <=> 3-Methyl-2-oxobutanoic acid + L-Glutamate (R01214, EC 2.6.1.42). Catalysed by branched-chain amino acid aminotransferase: ilvE (MPHO_17740).
6) New starting compound: 2-Oxobutanoate => (S)-2-Aceto-2-hydroxybutanoate. Pyruvate + 2-Oxobutanoate <=> (S)-2-Aceto-2-hydroxybutanoate + CO2 (R08648, EC 2.2.1.6). Catalysed by acetolactate synthase I/II/III large subunit: ilvB_1, ilvB_2, MPHO_48970; acetolactate synthase I/III small subunit: ilvH.
7) (S)-2-Aceto-2-hydroxybutanoate <=> (R)-3-Hydroxy-3-methyl-2-oxopentanoate (R05069, EC 1.1.1.86). Catalysed by ketol-acid reductoisomerase: ilvC.
8) (R)-3-Hydroxy-3-methyl-2-oxopentanoate => (R)-2,3-Dihydroxy-3-methylpentanoate. (R)-2,3-Dihydroxy-3-methylpentanoate + NADP+ <=> (R)-3-Hydroxy-3-methyl-2-oxopentanoate + NADPH + H+ (R05068, EC 1.1.1.86). Catalysed by ketol-acid reductoisomerase: ilvC.
9) (R)-2,3-Dihydroxy-3-methylpentanoate => (S)-3-Methyl-2-oxopentanoic acid. (R)-2,3-Dihydroxy-3-methylpentanoate <=> (S)-3-Methyl-2-oxopentanoic acid + H2O (R05070, EC 4.2.1.9). Catalysed by dihydroxy-acid dehydratase: ilvD.
10) (S)-3-Methyl-2-oxopentanoic acid <=> L-Isoleucine. L-Isoleucine + 2-Oxoglutarate <=> (S)-3-Methyl-2-oxopentanoic acid + L-Glutamate (R02199, EC 2.6.1.42). Catalysed by branched-chain amino acid aminotransferase: ilvE.

Lysine biosynthesis, succinyl-DAP pathway, aspartate => lysine (module M00016, complete in this genome)
1) L-Aspartate => 4-Phospho-L-aspartate. ATP + L-Aspartate <=> ADP + 4-Phospho-L-aspartate (R00480, EC 2.7.2.4). Catalysed by aspartate kinase: ask (MPHO_41440).
2) 4-Phospho-L-aspartate => L-Aspartate 4-semialdehyde. L-Aspartate 4-semialdehyde + Orthophosphate + NADP+ <=> 4-Phospho-L-aspartate + NADPH + H+ (R02291, EC 1.2.1.11). Catalysed by aspartate-semialdehyde dehydrogenase: asd (MPHO_41450).
3) L-Aspartate 4-semialdehyde => (2S,4S)-4-Hydroxy-2,3,4,5-tetrahydrodipicolinate. L-Aspartate 4-semialdehyde + Pyruvate <=> (2S,4S)-4-Hydroxy-2,3,4,5-tetrahydrodipicolinate + H2O (R10147, EC 4.3.3.7). Catalysed by 4-hydroxy-tetrahydrodipicolinate synthase: dapA (MPHO_12860), MPHO_25180.
4) (2S,4S)-4-Hydroxy-2,3,4,5-tetrahydrodipicolinate => 2,3,4,5-Tetrahydrodipicolinate. 2,3,4,5-Tetrahydrodipicolinate + NAD+ + H2O <=> (2S,4S)-4-Hydroxy-2,3,4,5-tetrahydrodipicolinate + NADH + H+ (R04198, EC 1.17.1.8). Catalysed by 4-hydroxy-tetrahydrodipicolinate reductase: dapB_1 (MPHO_13100), dapB_4 (MPHO_31670). Alternatively: 2,3,4,5-Tetrahydrodipicolinate + NADP+ + H2O <=> (2S,4S)-4-Hydroxy-2,3,4,5-tetrahydrodipicolinate + NADPH + H+ (R04199, EC 1.17.1.8). Catalysed by 4-hydroxy-tetrahydrodipicolinate reductase: dapB_1, dapB_4.
5) 2,3,4,5-Tetrahydrodipicolinate => N-Succinyl-2-L-amino-6-oxoheptanedioate. Succinyl-CoA + 2,3,4,5-Tetrahydrodipicolinate + H2O <=> CoA + N-Succinyl-2-L-amino-6-oxoheptanedioate (R04365, EC 2.3.1.117). Catalysed by 2,3,4,5-tetrahydropyridine-2,6-dicarboxylate N-succinyltransferase: dapD (MPHO_24760).
6) N-Succinyl-2-L-amino-6-oxoheptanedioate => N-Succinyl-LL-2,6-diaminoheptanedioate. N-Succinyl-LL-2,6-diaminoheptanedioate + 2-Oxoglutarate <=> N-Succinyl-2-L-amino-6-oxoheptanedioate + L-Glutamate (R04475, EC 2.6.1.17). Catalysed by acetylornithine/N-succinyldiaminopimelate aminotransferase: argD (MPHO_03830); N-succinyldiaminopimelate aminotransferase: MPHO_30070.
7) N-Succinyl-LL-2,6-diaminoheptanedioate => LL-2,6-Diaminoheptanedioate. N-Succinyl-LL-2,6-diaminoheptanedioate + H2O <=> Succinate + LL-2,6-Diaminoheptanedioate (R02734, EC 3.5.1.18). Catalysed by succinyl-diaminopimelate desuccinylase: dapE (MPHO_24710), MPHO_55830.
8) LL-2,6-Diaminoheptanedioate <=> meso-2,6-Diaminoheptanedioate (R02735, EC 5.1.1.7). Catalysed by diaminopimelate epimerase: dapF (MPHO_12560).
9) meso-2,6-Diaminoheptanedioate => L-Lysine. meso-2,6-Diaminoheptanedioate <=> L-Lysine + CO2 (R00451, EC 4.1.1.20). Catalysed by diaminopimelate decarboxylase: lysA_1 (MPHO_23220), lysA_2 (MPHO_27290).

Histidine biosynthesis, PRPP => histidine (module M00026, complete in this genome)
1) 5-Phospho-alpha-D-ribose 1-diphosphate => 1-(5-Phospho-D-ribosyl)-ATP. 1-(5-Phospho-D-ribosyl)-ATP + Diphosphate <=> ATP + 5-Phospho-alpha-D-ribose 1-diphosphate (R01071, EC 2.4.2.17). Catalysed by ATP phosphoribosyltransferase: hisG (MPHO_16520).
2) 1-(5-Phospho-D-ribosyl)-ATP => Phosphoribosyl-AMP. 1-(5-Phospho-D-ribosyl)-ATP + H2O <=> Phosphoribosyl-AMP + Diphosphate (R04035, EC 3.6.1.31). Catalysed by phosphoribosyl-ATP pyrophosphohydrolase: MPHO_16530.
3) Phosphoribosyl-AMP => 5-(5-Phospho-D-ribosylaminoformimino)-1-(5-phosphoribosyl)-imidazole-4-carboxamide. Phosphoribosyl-AMP + H2O <=> 5-(5-Phospho-D-ribosylaminoformimino)-1-(5-phosphoribosyl)-imidazole-4-carboxamide (R04037, EC 3.5.4.19). Catalysed by phosphoribosyl-AMP cyclohydrolase: hisI (MPHO_02660).
4) 5-(5-Phospho-D-ribosylaminoformimino)-1-(5-phosphoribosyl)-imidazole-4-carboxamide <=> N-(5'-Phospho-D-1'-ribulosylformimino)-5-amino-1-(5''-phospho-D-ribosyl)-4-imidazolecarboxamide (R04640, EC 5.3.1.16). Catalysed by phosphoribosyl isomerase A: priA_1 (MPHO_02630).
5) N-(5'-Phospho-D-1'-ribulosylformimino)-5-amino-1-(5''-phospho-D-ribosyl)-4-imidazolecarboxamide => D-erythro-1-(Imidazol-4-yl)glycerol 3-phosphate. N-(5'-Phospho-D-1'-ribulosylformimino)-5-amino-1-(5''-phospho-D-ribosyl)-4-imidazolecarboxamide + L-Glutamine <=> D-erythro-1-(Imidazol-4-yl)glycerol 3-phosphate + 1-(5'-Phosphoribosyl)-5-amino-4-imidazolecarboxamide + L-Glutamate (R04558, EC 4.3.2.10). Catalysed by imidazole glycerol-phosphate synthase subunit HisF: hisF (MPHO_02650); imidazole glycerol-phosphate synthase subunit HisH: hisH (MPHO_02620).
6) D-erythro-1-(Imidazol-4-yl)glycerol 3-phosphate => 3-(Imidazol-4-yl)-2-oxopropyl phosphate. D-erythro-1-(Imidazol-4-yl)glycerol 3-phosphate <=> 3-(Imidazol-4-yl)-2-oxopropyl phosphate + H2O (R03457, EC 4.2.1.19). Catalysed by imidazoleglycerol-phosphate dehydratase: hisB (MPHO_02610).
7) 3-(Imidazol-4-yl)-2-oxopropyl phosphate => L-Histidinol phosphate. L-Histidinol phosphate + 2-Oxoglutarate <=> 3-(Imidazol-4-yl)-2-oxopropyl phosphate + L-Glutamate (R03243, EC 2.6.1.9). Catalysed by histidinol-phosphate aminotransferase: hisC (MPHO_02600), MPHO_18270, pat (MPHO_40140), MPHO_49000.
8) L-Histidinol phosphate => L-Histidinol. L-Histidinol phosphate + H2O <=> L-Histidinol + Orthophosphate (R03013, EC 3.1.3.15). Catalysed by histidinol-phosphatase: MPHO_56730.
9) L-Histidinol => L-Histidinal. L-Histidinol + NAD+ <=> L-Histidinal + NADH + H+ (R03012, EC 1.1.1.23). Catalysed by histidinol dehydrogenase: hisD (MPHO_02590).
10) L-Histidinal => L-Histidine. L-Histidinal + H2O + NAD+ <=> L-Histidine + NADH + H+ (R01163, EC 1.1.1.23). Catalysed by histidinol dehydrogenase: hisD.

Shikimate pathway, phosphoenolpyruvate + erythrose-4P => chorismate (module M00022, complete in this genome)
1) Phosphoenolpyruvate + D-Erythrose 4-phosphate => 2-Dehydro-3-deoxy-D-arabino-heptonate 7-phosphate. Phosphoenolpyruvate + D-Erythrose 4-phosphate + H2O <=> 2-Dehydro-3-deoxy-D-arabino-heptonate 7-phosphate + Orthophosphate (R01826, EC 2.5.1.54). Catalysed by 3-deoxy-7-phosphoheptulonate synthase: aroG (MPHO_17280).
2) 2-Dehydro-3-deoxy-D-arabino-heptonate 7-phosphate => 3-Dehydroquinate. 2-Dehydro-3-deoxy-D-arabino-heptonate 7-phosphate <=> 3-Dehydroquinate + Orthophosphate (R03083, EC 4.2.3.4). Catalysed by 3-dehydroquinate synthase: aroB (MPHO_10370).
3) 3-Dehydroquinate => 3-Dehydroshikimate. 3-Dehydroquinate <=> 3-Dehydroshikimate + H2O (R03084, EC 4.2.1.10). Catalysed by 3-dehydroquinate dehydratase II: aroQ (MPHO_54880).
4) 3-Dehydroshikimate => Shikimate. Shikimate + NADP+ <=> 3-Dehydroshikimate + NADPH + H+ (R02413, EC 1.1.1.25). Catalysed by shikimate dehydrogenase: MPHO_27570.
5) Shikimate => Shikimate 3-phosphate. ATP + Shikimate <=> ADP + Shikimate 3-phosphate (R02412, EC 2.7.1.71). Catalysed by shikimate kinase: aroK_1 (MPHO_10380).
6) Shikimate 3-phosphate => 5-O-(1-Carboxyvinyl)-3-phosphoshikimate. Phosphoenolpyruvate + Shikimate 3-phosphate <=> Orthophosphate + 5-O-(1-Carboxyvinyl)-3-phosphoshikimate (R03460, EC 2.5.1.19). Catalysed by 3-phosphoshikimate 1-carboxyvinyltransferase: aroA (MPHO_54720).
7) 5-O-(1-Carboxyvinyl)-3-phosphoshikimate => Chorismate. 5-O-(1-Carboxyvinyl)-3-phosphoshikimate <=> Chorismate + Orthophosphate (R01714, EC 4.2.3.5). Catalysed by chorismate synthase: aroC (MPHO_10390).

Glycolysis, core module involving three-carbon compounds (module M00002, complete in this genome)
1) Glycerone phosphate <=> D-Glyceraldehyde 3-phosphate. D-Glyceraldehyde 3-phosphate <=> Glycerone phosphate (R01015, EC 5.3.1.1). Catalysed by triosephosphate isomerase (TIM): tpiA (MPHO_09680).
2) D-Glyceraldehyde 3-phosphate <=> 3-Phospho-D-glyceroyl phosphate. D-Glyceraldehyde 3-phosphate + Orthophosphate + NAD+ <=> 3-Phospho-D-glyceroyl phosphate + NADH + H+ (R01061, EC 1.2.1.12). Catalysed by glyceraldehyde 3-phosphate dehydrogenase (phosphorylating): MPHO_08190, gapA_1 (MPHO_09700), gapA_2 (MPHO_37220), gapA_3 (MPHO_55900).
3) 3-Phospho-D-glyceroyl phosphate <=> 3-Phospho-D-glycerate. ATP + 3-Phospho-D-glycerate <=> ADP + 3-Phospho-D-glyceroyl phosphate (R01512, EC 2.7.2.3). Catalysed by phosphoglycerate kinase: pgk (MPHO_09690).
4) 3-Phospho-D-glycerate <=> 2-Phospho-D-glycerate. 2-Phospho-D-glycerate <=> 3-Phospho-D-glycerate (R01518, EC 5.4.2.11). Catalysed by 2,3-bisphosphoglycerate-dependent phosphoglycerate mutase: gpmA (MPHO_46510).
5) 2-Phospho-D-glycerate <=> Phosphoenolpyruvate. 2-Phospho-D-glycerate <=> Phosphoenolpyruvate + H2O (R00658, EC 4.2.1.11). Catalysed by enolase 1/2/3: eno (MPHO_27200).
6) Phosphoenolpyruvate => Pyruvate. ATP + Pyruvate <=> ADP + Phosphoenolpyruvate (R00200, EC 2.7.1.40). Catalysed by pyruvate kinase: pyk (MPHO_02910).

Threonine biosynthesis, aspartate => homoserine => threonine (module M00018, complete in this genome)
1) L-Aspartate => 4-Phospho-L-aspartate. Reaction R00480 (ask), as in step 1 of module M00016.
2) 4-Phospho-L-aspartate => L-Aspartate 4-semialdehyde. Reaction R02291 (asd), as in step 2 of module M00016.
3) L-Aspartate 4-semialdehyde => L-Homoserine. L-Homoserine + NAD+ <=> L-Aspartate 4-semialdehyde + NADH + H+ (R01773, EC 1.1.1.3). Catalysed by homoserine dehydrogenase: MPHO_23210. Alternatively: L-Homoserine + NADP+ <=> L-Aspartate 4-semialdehyde + NADPH + H+ (R01775, EC 1.1.1.3). Catalysed by homoserine dehydrogenase: MPHO_23210.
4) L-Homoserine => O-Phospho-L-homoserine. ATP + L-Homoserine <=> ADP + O-Phospho-L-homoserine (R01771, EC 2.7.1.39). Catalysed by homoserine kinase: thrB (MPHO_23190).
5) O-Phospho-L-homoserine => L-Threonine. O-Phospho-L-homoserine + H2O <=> L-Threonine + Orthophosphate (R01466, EC 4.2.3.1). Catalysed by threonine synthase: thrC_1 (MPHO_01090), thrC_2 (MPHO_23200).

Ornithine biosynthesis, glutamate => ornithine (module M00028, complete in this genome)
1) L-Glutamate => N-Acetyl-L-glutamate. Acetyl-CoA + L-Glutamate <=> CoA + N-Acetyl-L-glutamate (R00259, EC 2.3.1.1). Catalysed by amino-acid N-acetyltransferase: MPHO_12790; glutamate N-acetyltransferase / amino-acid N-acetyltransferase: argJ (MPHO_03810); N-acetylglutamate synthase: MPHO_45550.
2) N-Acetyl-L-glutamate => N-Acetyl-L-glutamate 5-phosphate. ATP + N-Acetyl-L-glutamate <=> ADP + N-Acetyl-L-glutamate 5-phosphate (R02649, EC 2.7.2.8). Catalysed by acetylglutamate kinase: argB (MPHO_03820).
3) N-Acetyl-L-glutamate 5-phosphate => N-Acetyl-L-glutamate 5-semialdehyde. N-Acetyl-L-glutamate 5-semialdehyde + Orthophosphate + NADP+ <=> N-Acetyl-L-glutamate 5-phosphate + NADPH + H+ (R03443, EC 1.2.1.38). Catalysed by N-acetyl-gamma-glutamyl-phosphate reductase: argC (MPHO_03800).
4) N-Acetyl-L-glutamate 5-semialdehyde => N-Acetylornithine. N-Acetylornithine + 2-Oxoglutarate <=> N-Acetyl-L-glutamate 5-semialdehyde + L-Glutamate (R02283, EC 2.6.1.11). Catalysed by acetylornithine/N-succinyldiaminopimelate aminotransferase: argD.
5) N-Acetylornithine => L-Ornithine. N-Acetylornithine + L-Glutamate <=> L-Ornithine + N-Acetyl-L-glutamate (R02282, EC 2.3.1.35). Catalysed by glutamate N-acetyltransferase / amino-acid N-acetyltransferase: argJ.

Pentose phosphate pathway, non-oxidative phase, fructose-6P => ribose-5P (module M00007, complete in this genome)
1) D-Fructose 6-phosphate + D-Glyceraldehyde 3-phosphate <=> D-Erythrose 4-phosphate + D-Xylulose 5-phosphate (R01067, EC 2.2.1.1). Catalysed by transketolase: MPHO_06440, tkt (MPHO_09560).
2) D-Erythrose 4-phosphate + D-Fructose 6-phosphate <=> Sedoheptulose 7-phosphate + D-Glyceraldehyde 3-phosphate. Sedoheptulose 7-phosphate + D-Glyceraldehyde 3-phosphate <=> D-Erythrose 4-phosphate + D-Fructose 6-phosphate (R08575, EC 2.2.1.2). Catalysed by transaldolase: tal (MPHO_09570).
3) Sedoheptulose 7-phosphate + D-Glyceraldehyde 3-phosphate <=> D-Ribose 5-phosphate + D-Xylulose 5-phosphate (R01641, EC 2.2.1.1). Catalysed by transketolase: MPHO_06440, tkt.
4) D-Xylulose 5-phosphate <=> D-Ribulose 5-phosphate. D-Ribulose 5-phosphate <=> D-Xylulose 5-phosphate (R01529, EC 5.1.3.1). Catalysed by ribulose-phosphate 3-epimerase: rpe (MPHO_09900).
5) D-Ribulose 5-phosphate <=> D-Ribose 5-phosphate. D-Ribose 5-phosphate <=> D-Ribulose 5-phosphate (R01056, EC 5.3.1.6). Catalysed by ribose 5-phosphate isomerase B: MPHO_20860.

Serine biosynthesis, glycerate-3P => serine (module M00020, complete in this genome)
1) 3-Phospho-D-glycerate <=> 3-Phosphonooxypyruvate. 3-Phospho-D-glycerate + NAD+ <=> 3-Phosphonooxypyruvate + NADH + H+ (R01513, EC 1.1.1.95). Catalysed by D-3-phosphoglycerate dehydrogenase / 2-oxoglutarate reductase: serA (MPHO_15550).
2) 3-Phosphonooxypyruvate <=> O-Phospho-L-serine. O-Phospho-L-serine + 2-Oxoglutarate <=> 3-Phosphonooxypyruvate + L-Glutamate (R04173, EC 2.6.1.52). Catalysed by phosphoserine aminotransferase: serC (MPHO_29530).
3) O-Phospho-L-serine => L-Serine. O-Phospho-L-serine + H2O <=> L-Serine + Orthophosphate (R00582, EC 3.1.3.3). Catalysed by phosphoserine phosphatase: serB (MPHO_01690).

Citrate cycle, first carbon oxidation, oxaloacetate => 2-oxoglutarate (module M00010, complete in this genome)
1) Oxaloacetate + Acetyl-CoA => Citrate. Citrate + CoA <=> Acetyl-CoA + H2O + Oxaloacetate (R00351, EC 2.3.3.1, 2.3.3.5). Catalysed by citrate synthase: gltA (MPHO_29430), citA (MPHO_29470), gltA1 (MPHO_42760).
2) Citrate => Isocitrate. Citrate <=> cis-Aconitate + H2O (R01325, EC 4.2.1.3). Catalysed by aconitate hydratase: MPHO_09190. Then: Isocitrate <=> cis-Aconitate + H2O (R01900, EC 4.2.1.3). Catalysed by aconitate hydratase: MPHO_09190. Alternatively: Citrate <=> Isocitrate (R01324, EC 4.2.1.3). Catalysed by aconitate hydratase: MPHO_09190.
3) Isocitrate => 2-Oxoglutarate. Isocitrate + NADP+ <=> Oxalosuccinate + NADPH + H+ (R01899, EC 1.1.1.42). Catalysed by isocitrate dehydrogenase: MPHO_52710. Then: Oxalosuccinate <=> 2-Oxoglutarate + CO2 (R00268, EC 1.1.1.42). Catalysed by isocitrate dehydrogenase: MPHO_52710. Alternatively: Isocitrate + NADP+ <=> 2-Oxoglutarate + CO2 + NADPH + H+ (R00267, EC 1.1.1.42). Catalysed by isocitrate dehydrogenase: MPHO_52710.

Proline biosynthesis, glutamate => proline (module M00015, complete in this genome)
1) L-Glutamate => L-Glutamyl 5-phosphate. ATP + L-Glutamate <=> ADP + L-Glutamyl 5-phosphate (R00239, EC 2.7.2.11). Catalysed by glutamate 5-kinase: proB (MPHO_20440).
2) L-Glutamyl 5-phosphate => L-Glutamate 5-semialdehyde. L-Glutamate 5-semialdehyde + Orthophosphate + NADP+ <=> L-Glutamyl 5-phosphate + NADPH + H+ (R03313, EC 1.2.1.41). Catalysed by glutamate-5-semialdehyde dehydrogenase: proA (MPHO_20340).
3) L-Glutamate 5-semialdehyde => (S)-1-Pyrroline-5-carboxylate. L-Glutamate 5-semialdehyde <=> (S)-1-Pyrroline-5-carboxylate + H2O (R03314). Non-enzymatic.
4) (S)-1-Pyrroline-5-carboxylate => L-Proline. L-Proline + NADP+ <=> (S)-1-Pyrroline-5-carboxylate + NADPH + H+ (R01251, EC 1.5.1.2). Catalysed by pyrroline-5-carboxylate reductase: proC (MPHO_46580).

Cysteine biosynthesis, serine => cysteine (module M00021, complete in this genome)
1) L-Serine => O-Acetyl-L-serine. L-Serine + Acetyl-CoA <=> O-Acetyl-L-serine + CoA (R00586, EC 2.3.1.30). Catalysed by serine O-acetyltransferase: MPHO_19950.
2) O-Acetyl-L-serine + Hydrogen sulfide => L-Cysteine. O-Acetyl-L-serine + Hydrogen sulfide <=> L-Cysteine + Acetate (R00897, EC 2.5.1.47). Catalysed by cysteine synthase: MPHO_19940, MPHO_41720.

Cysteine biosynthesis, homocysteine + serine => cysteine (module M00338, complete in this genome)
1) L-Serine + L-Homocysteine => L-Cystathionine. L-Serine + L-Homocysteine <=> L-Cystathionine + H2O (R01290, EC 4.2.1.22). Catalysed by cystathionine beta-synthase: MPHO_26360.
2) L-Cystathionine => L-Cysteine. L-Cystathionine + H2O <=> L-Cysteine + Ammonia + 2-Oxobutanoate (R01001, EC 4.4.1.1). Catalysed by cystathionine gamma-lyase: MPHO_15070.

Methionine biosynthesis, aspartate => homoserine => methionine (module M00017, partly present)
1) L-Aspartate => 4-Phospho-L-aspartate. Reaction R00480 (ask), as in step 1 of module M00016.
2) 4-Phospho-L-aspartate => L-Aspartate 4-semialdehyde. Reaction R02291 (asd), as in step 2 of module M00016.
3) L-Aspartate 4-semialdehyde => L-Homoserine. Reaction R01773 (MPHO_23210), as in step 3 of module M00018. Alternatively: Reaction R01775 (MPHO_23210), as in step 3 of module M00018.
4) L-Homoserine => O-Succinyl-L-homoserine. Succinyl-CoA + L-Homoserine <=> CoA + O-Succinyl-L-homoserine (R01777, EC 2.3.1.46). Catalysed by homoserine O-acetyltransferase/O-succinyltransferase: metX (MPHO_52690).
5) O-Succinyl-L-homoserine => L-Cystathionine. O-Succinyl-L-homoserine + L-Cysteine <=> L-Cystathionine + Succinate (R03260, EC 2.5.1.48). Catalysed by cystathionine gamma-synthase: MPHO_26270.
6) From the product of step 3: L-Homoserine => O-Phospho-L-homoserine. Reaction R01771 (thrB), as in step 4 of module M00018.
7) O-Phospho-L-homoserine => L-Cystathionine. Reaction R13363. No gene is listed for this step.
8) L-Cystathionine => L-Homocysteine. Reaction R01286. No gene is listed for this step.
9) L-Homocysteine => L-Methionine. 5-Methyltetrahydrofolate + L-Homocysteine <=> Tetrahydrofolate + L-Methionine (R00946, EC 2.1.1.13). Catalysed by 5-methyltetrahydrofolate--homocysteine methyltransferase: MPHO_16580. Alternatively: 5-Methyltetrahydropteroyltri-L-glutamate + L-Homocysteine <=> Tetrahydropteroyltri-L-glutamate + L-Methionine (R04405, EC 2.1.1.14). Catalysed by 5-methyltetrahydropteroyltriglutamate--homocysteine methyltransferase: metE (MPHO_42700).

Tryptophan biosynthesis, chorismate => tryptophan (module M00023, partly present)
1) Chorismate => Anthranilate. Chorismate + Ammonia <=> Anthranilate + Pyruvate + H2O (R00985, EC 4.1.3.27). Catalysed by anthranilate synthase component I: trpE (MPHO_02820). Alternatively: Chorismate + L-Glutamine <=> Anthranilate + Pyruvate + L-Glutamate (R00986, EC 4.1.3.27). Catalysed by anthranilate synthase component I: trpE.
2) Anthranilate => N-(5-Phospho-D-ribosyl)anthranilate. Reaction R01073. No gene is listed for this step.
3) N-(5-Phospho-D-ribosyl)anthranilate <=> 1-(2-Carboxyphenylamino)-1-deoxy-D-ribulose 5-phosphate (R03509, EC 5.3.1.24). Catalysed by phosphoribosyl isomerase A: priA_1.
4) 1-(2-Carboxyphenylamino)-1-deoxy-D-ribulose 5-phosphate => Indoleglycerol phosphate. 1-(2-Carboxyphenylamino)-1-deoxy-D-ribulose 5-phosphate <=> Indoleglycerol phosphate + CO2 + H2O (R03508, EC 4.1.1.48). Catalysed by indole-3-glycerol phosphate synthase: trpC (MPHO_02840).
5) Indoleglycerol phosphate => L-Tryptophan. L-Serine + Indoleglycerol phosphate <=> L-Tryptophan + D-Glyceraldehyde 3-phosphate + H2O (R02722, EC 4.2.1.20). Catalysed by tryptophan synthase alpha chain: trpA (MPHO_02860); tryptophan synthase beta chain: trpB (MPHO_02850).

Phenylalanine biosynthesis, chorismate => phenylpyruvate => phenylalanine (module M00024, partly present)
1) Chorismate <=> Prephenate (R01715, EC 5.4.99.5). Catalysed by chorismate mutase: MPHO_28170, MPHO_28210.
2) Prephenate => Phenylpyruvate. Prephenate <=> Phenylpyruvate + H2O + CO2 (R01373, EC 4.2.1.51, 4.2.1.91). Catalysed by cyclohexadienyl dehydratase: MPHO_11600; prephenate dehydratase: pheA (MPHO_39230).
3) Phenylpyruvate => L-Phenylalanine. L-Phenylalanine + 2-Oxoglutarate <=> Phenylpyruvate + L-Glutamate (R00694, EC 2.6.1.9). Catalysed by histidinol-phosphate aminotransferase: hisC, MPHO_18270, pat, MPHO_49000.

Tyrosine biosynthesis, chorismate => HPP => tyrosine (module M00025, partly present)
1) Chorismate => Prephenate. Reaction R01715 (MPHO_28170, MPHO_28210), as in step 1 of module M00024.
2) Prephenate => 3-(4-Hydroxyphenyl)pyruvate. Prephenate + NAD+ <=> 3-(4-Hydroxyphenyl)pyruvate + CO2 + NADH + H+ (R01728, EC 1.3.1.12). Catalysed by prephenate dehydrogenase: MPHO_40450.
3) 3-(4-Hydroxyphenyl)pyruvate => L-Tyrosine. L-Tyrosine + 2-Oxoglutarate <=> 3-(4-Hydroxyphenyl)pyruvate + L-Glutamate (R00734, EC 2.6.1.9). Catalysed by histidinol-phosphate aminotransferase: hisC, MPHO_18270, pat, MPHO_49000.

Isoleucine biosynthesis, pyruvate => 2-oxobutanoate (module M00535, partly present)
1) Pyruvate => (R)-2-Methylmalate. Reaction R07399. No gene is listed for this step.
2) (R)-2-Methylmalate => 2-Methylmaleate. (R)-2-Methylmalate <=> 2-Methylmaleate + H2O (R03896, EC 4.2.1.35). Catalysed by 3-isopropylmalate/(R)-2-methylmalate dehydratase large subunit: leuC (MPHO_15140); 3-isopropylmalate/(R)-2-methylmalate dehydratase small subunit: leuD (MPHO_15130).
3) 2-Methylmaleate => D-erythro-3-Methylmalate. 2-Methylmaleate + H2O <=> D-erythro-3-Methylmalate (R03898, EC 4.2.1.35). Catalysed by 3-isopropylmalate/(R)-2-methylmalate dehydratase large subunit: leuC; 3-isopropylmalate/(R)-2-methylmalate dehydratase small subunit: leuD.
4) D-erythro-3-Methylmalate => 2-Oxobutanoate. 2-Oxobutanoate + CO2 + NADH + H+ <=> D-erythro-3-Methylmalate + NAD+ (R00994, EC 1.1.1.85). Catalysed by 3-isopropylmalate dehydrogenase: leuB (MPHO_15540).

Formaldehyde assimilation, ribulose monophosphate pathway (module M00345, partly present)
1) D-Ribulose 5-phosphate + Formaldehyde <=> D-arabino-Hex-3-ulose 6-phosphate. Reaction R05338. No gene is listed for this step.
2) D-arabino-Hex-3-ulose 6-phosphate <=> D-Fructose 6-phosphate. Reaction R05339. No gene is listed for this step.
3) D-Fructose 6-phosphate <=> D-Fructose 1,6-bisphosphate. ATP + D-Fructose 6-phosphate <=> ADP + D-Fructose 1,6-bisphosphate (R00756, EC 2.7.1.11). Catalysed by ATP-dependent phosphofructokinase / diphosphate-dependent phosphofructokinase: pfkA (MPHO_15680).
4) D-Fructose 1,6-bisphosphate <=> D-Glyceraldehyde 3-phosphate. D-Fructose 1,6-bisphosphate <=> Glycerone phosphate + D-Glyceraldehyde 3-phosphate (R01068, EC 4.1.2.13). Catalysed by fructose-bisphosphate aldolase, class II: fbaA (MPHO_44650).

Further reactions
  N-(L-Arginino)succinate => L-Arginine + Fumarate. N-(L-Arginino)succinate <=> Fumarate + L-Arginine (R01086, EC 4.3.2.1). Catalysed by argininosuccinate lyase: MPHO_03870.
  L-Threonine => 2-Oxobutanoate. L-Threonine <=> 2-Oxobutanoate + Ammonia (R00996, EC 4.3.1.19). Catalysed by threonine dehydratase: ilvA (MPHO_02370).
  L-Methionine => S-Adenosyl-L-methionine. Orthophosphate + Diphosphate + S-Adenosyl-L-methionine <=> ATP + L-Methionine + H2O (R00177, EC 2.5.1.6). Catalysed by S-adenosylmethionine synthetase: metK (MPHO_10010).
  L-Arogenate => L-Phenylalanine. L-Arogenate <=> L-Phenylalanine + H2O + CO2 (R00691, EC 4.2.1.51, 4.2.1.91). Catalysed by cyclohexadienyl dehydratase: MPHO_11600; prephenate dehydratase: pheA.
  D-Ribose 5-phosphate => 5-Phospho-alpha-D-ribose 1-diphosphate. ATP + D-Ribose 5-phosphate <=> AMP + 5-Phospho-alpha-D-ribose 1-diphosphate (R01049, EC 2.7.6.1). Catalysed by ribose-phosphate pyrophosphokinase: MPHO_20810, prs (MPHO_27320).
  Pyruvate => Oxaloacetate. ATP + Pyruvate + HCO3- <=> ADP + Orthophosphate + Oxaloacetate (R00344, EC 6.4.1.1). Catalysed by pyruvate carboxylase: pyc_1 (MPHO_14920), pyc_2 (MPHO_42750).
  3-Methyl-2-oxobutanoic acid => alpha-Isopropylmalate. alpha-Isopropylmalate + CoA <=> Acetyl-CoA + 3-Methyl-2-oxobutanoic acid + H2O (R01213, EC 2.3.3.13). Catalysed by 2-isopropylmalate synthase: leuA_1 (MPHO_02800), leuA_2 (MPHO_41410).
  alpha-Isopropylmalate => (2R,3S)-3-Isopropylmalate. (2R,3S)-3-Isopropylmalate <=> alpha-Isopropylmalate (R10170, EC 4.2.1.33). Catalysed by 3-isopropylmalate/(R)-2-methylmalate dehydratase large subunit: leuC; 3-isopropylmalate/(R)-2-methylmalate dehydratase small subunit: leuD.
  (2R,3S)-3-Isopropylmalate => 4-Methyl-2-oxopentanoate. (2R,3S)-3-Isopropylmalate + NAD+ <=> 4-Methyl-2-oxopentanoate + CO2 + NADH + H+ (R10052, EC 1.1.1.85). Catalysed by 3-isopropylmalate dehydrogenase: leuB.
  L-Aspartate => L-Asparagine. ATP + L-Aspartate + L-Glutamine + H2O <=> AMP + Diphosphate + L-Asparagine + L-Glutamate (R00578, EC 6.3.5.4). Catalysed by asparagine synthase (glutamine-hydrolysing): asnB_1 (MPHO_04820), asnB_2 (MPHO_17650).
  L-Glutamate => L-Glutamine. ATP + L-Glutamate + Ammonia <=> ADP + Orthophosphate + L-Glutamine (R00253, EC 6.3.1.2). Catalysed by glutamine synthetase: glnN (MPHO_06810), glnA_1 (MPHO_17930), glnA_2 (MPHO_17990), glnA_3 (MPHO_20170).
  L-Glutamine => L-Glutamate. 2 L-Glutamate + NADP+ <=> L-Glutamine + 2-Oxoglutarate + NADPH + H+ (R00114, EC 1.4.1.13). Catalysed by glutamate synthase (NADPH) large chain: MPHO_38890; glutamate synthase (NADPH) small chain: gltD (MPHO_38900).
  L-Threonine <=> Glycine. L-Threonine <=> Glycine + Acetaldehyde (R00751, EC 4.1.2.48). Catalysed by threonine aldolase: ltaE (MPHO_19280).
  Glycine <=> L-Serine. 5,10-Methylenetetrahydrofolate + Glycine + H2O <=> Tetrahydrofolate + L-Serine (R00945, EC 2.1.2.1). Catalysed by glycine hydroxymethyltransferase: glyA (MPHO_26080).
  L-Serine => Pyruvate. L-Serine <=> Pyruvate + Ammonia (R00220, EC 4.3.1.17, 4.3.1.19). Catalysed by L-serine dehydratase: sdaA (MPHO_08140); threonine dehydratase: ilvA.
  2-Oxoglutarate <=> L-Glutamate. L-Alanine + 2-Oxoglutarate <=> Pyruvate + L-Glutamate (R00258, EC 2.6.1.2). Catalysed by alanine-synthesizing transaminase: MPHO_32100.
  (S)-1-Pyrroline-5-carboxylate => L-Proline. L-Proline + NAD+ <=> (S)-1-Pyrroline-5-carboxylate + NADH + H+ (R01248, EC 1.5.1.2). Catalysed by pyrroline-5-carboxylate reductase: proC.
  O-Phospho-L-serine => L-Cysteine. O-Phospho-L-serine + Hydrogen sulfide <=> L-Cysteine + Orthophosphate (R07274, EC 2.5.1.47). Catalysed by cysteine synthase: MPHO_19940, MPHO_41720.
  L-Phenylalanine => L-Tyrosine. Tetrahydrobiopterin + L-Phenylalanine + Oxygen <=> Dihydrobiopterin + L-Tyrosine + H2O (R01795, EC 1.14.16.1). Catalysed by phenylalanine-4-hydroxylase: MPHO_06950.
  L-Histidinol => L-Histidine. L-Histidinol + 2 NAD+ + H2O <=> L-Histidine + 2 NADH + 2 H+ (R01158, EC 1.1.1.23). Catalysed by histidinol dehydrogenase: hisD.
  L-Leucine <=> 4-Methyl-2-oxopentanoate. L-Leucine + 2-Oxoglutarate <=> 4-Methyl-2-oxopentanoate + L-Glutamate (R01090, EC 2.6.1.42). Catalysed by branched-chain amino acid aminotransferase: ilvE.

Modules complete in this genome
  Valine/isoleucine biosynthesis, pyruvate => valine / 2-oxobutanoate => isoleucine (M00019)
  Serine biosynthesis, glycerate-3P => serine (M00020)
  Cysteine biosynthesis, serine => cysteine (M00021)
  Shikimate pathway, phosphoenolpyruvate + erythrose-4P => chorismate (M00022)
  Histidine biosynthesis, PRPP => histidine (M00026)
  Ornithine biosynthesis, glutamate => ornithine (M00028)
  Cysteine biosynthesis, homocysteine + serine => cysteine (M00338)
  Citrate cycle, first carbon oxidation, oxaloacetate => 2-oxoglutarate (M00010)
  Glycolysis, core module involving three-carbon compounds (M00002)
  PRPP biosynthesis, ribose-5P => PRPP (M00005)
  Pentose phosphate pathway, non-oxidative phase, fructose-6P => ribose-5P (M00007)
  Proline biosynthesis, glutamate => proline (M00015)
  Lysine biosynthesis, succinyl-DAP pathway, aspartate => lysine (M00016)
  Threonine biosynthesis, aspartate => homoserine => threonine (M00018)
  Isoleucine biosynthesis, threonine => 2-oxobutanoate => isoleucine (M00570)
  Leucine biosynthesis, 2-oxoisovalerate => 2-oxoisocaproate (M00432)
